Reactions with no subsystem in an organism or community that the file does not name (part 72 of 113)
Subsystem of modelKMX_hLF (edkerk/pcSecYeastSpecies), a genome-scale metabolic model of an organism or community that the file does not name. It holds 17128 reactions and 738 genes.

- 1021 ATP + 2042 H2O + 1021 GTP + 42 Val-tRNA(Val) + 28 Ile-tRNA(Ile) + 37 Leu-tRNA(Leu) + 15 Met-tRNA(Met) + 14 Cys-tRNA(Cys) + 10 His-tRNA(His) + 25 Tyr-tRNA(Tyr) + 43 Ala-tRNA(Ala) + 31 Asn-tRNA(Asn) + 14 Gln-tRNA(Gln) + 41 Gly-tRNA(Gly) + 23 Lys-tRNA(Lys) + 20 Phe-tRNA(Phe) + 18 Pro-tRNA(Pro) + 30 Ser-tRNA(Ser) + 21 Thr-tRNA(Thr) + 32 Asp-tRNA(Asp) + 33 s_0428 + 33 s_0748 => 2042 H+ + 1021 ADP + 2042 phosphate + 1021 GDP + 42 tRNA(Val), cytoplasmic + 28 tRNA(Ile), cytoplasmic + 37 tRNA(Leu), cytoplasmic + 15 tRNA(Met), cytoplasmic + 14 tRNA(Cys), cytoplasmic + 10 tRNA(His), cytoplasmic + 25 tRNA(Tyr), cytoplasmic + 43 tRNA(Ala), cytoplasmic + 31 tRNA(Asn), cytoplasmic + 14 tRNA(Gln), cytoplasmic + 41 tRNA(Gly), cytoplasmic + 23 tRNA(Lys), cytoplasmic + 20 tRNA(Phe), cytoplasmic + 18 tRNA(Pro), cytoplasmic + 30 tRNA(Ser), cytoplasmic + 21 tRNA(Thr), cytoplasmic + 32 tRNA(Asp), cytoplasmic + KLMA 10505 peptide + 33 s_1583 + 33 s_1591 in the cytoplasm. r_KLMA_10505_peptide_translation, no gene assigned.
- 1419 ATP + 2838 H2O + 1419 GTP + 47 Val-tRNA(Val) + 52 Ile-tRNA(Ile) + 80 Leu-tRNA(Leu) + 7 Trp-tRNA(Trp) + 21 Met-tRNA(Met) + 3 Cys-tRNA(Cys) + 12 His-tRNA(His) + 15 Tyr-tRNA(Tyr) + 50 Ala-tRNA(Ala) + 34 Asn-tRNA(Asn) + 30 Gln-tRNA(Gln) + 43 Gly-tRNA(Gly) + 49 Lys-tRNA(Lys) + 38 Phe-tRNA(Phe) + 29 Pro-tRNA(Pro) + 54 Ser-tRNA(Ser) + 43 Thr-tRNA(Thr) + 28 Asp-tRNA(Asp) + 37 s_0428 + 37 s_0748 => 2838 H+ + 1419 ADP + 2838 phosphate + 1419 GDP + 47 tRNA(Val), cytoplasmic + 52 tRNA(Ile), cytoplasmic + 80 tRNA(Leu), cytoplasmic + 7 tRNA(Trp), cytoplasmic + 21 tRNA(Met), cytoplasmic + 3 tRNA(Cys), cytoplasmic + 12 tRNA(His), cytoplasmic + 15 tRNA(Tyr), cytoplasmic + 50 tRNA(Ala), cytoplasmic + 34 tRNA(Asn), cytoplasmic + 30 tRNA(Gln), cytoplasmic + 43 tRNA(Gly), cytoplasmic + 49 tRNA(Lys), cytoplasmic + 38 tRNA(Phe), cytoplasmic + 29 tRNA(Pro), cytoplasmic + 54 tRNA(Ser), cytoplasmic + 43 tRNA(Thr), cytoplasmic + 28 tRNA(Asp), cytoplasmic + KLMA 10506 peptide + 37 s_1583 + 37 s_1591 in the cytoplasm. r_KLMA_10506_peptide_translation, no gene assigned.
- 1189 ATP + 2378 H2O + 1189 GTP + 42 Val-tRNA(Val) + 44 Ile-tRNA(Ile) + 69 Leu-tRNA(Leu) + 10 Trp-tRNA(Trp) + 16 Met-tRNA(Met) + 11 Cys-tRNA(Cys) + 12 His-tRNA(His) + 25 Tyr-tRNA(Tyr) + 29 Ala-tRNA(Ala) + 34 Asn-tRNA(Asn) + 18 Gln-tRNA(Gln) + 28 Gly-tRNA(Gly) + 28 Lys-tRNA(Lys) + 29 Phe-tRNA(Phe) + 22 Pro-tRNA(Pro) + 41 Ser-tRNA(Ser) + 35 Thr-tRNA(Thr) + 30 Asp-tRNA(Asp) + 37 s_0428 + 34 s_0748 => 2378 H+ + 1189 ADP + 2378 phosphate + 1189 GDP + 42 tRNA(Val), cytoplasmic + 44 tRNA(Ile), cytoplasmic + 69 tRNA(Leu), cytoplasmic + 10 tRNA(Trp), cytoplasmic + 16 tRNA(Met), cytoplasmic + 11 tRNA(Cys), cytoplasmic + 12 tRNA(His), cytoplasmic + 25 tRNA(Tyr), cytoplasmic + 29 tRNA(Ala), cytoplasmic + 34 tRNA(Asn), cytoplasmic + 18 tRNA(Gln), cytoplasmic + 28 tRNA(Gly), cytoplasmic + 28 tRNA(Lys), cytoplasmic + 29 tRNA(Phe), cytoplasmic + 22 tRNA(Pro), cytoplasmic + 41 tRNA(Ser), cytoplasmic + 35 tRNA(Thr), cytoplasmic + 30 tRNA(Asp), cytoplasmic + KLMA 10508 peptide + 37 s_1583 + 34 s_1591 in the cytoplasm. r_KLMA_10508_peptide_translation, no gene assigned.
- 981 ATP + 1962 H2O + 981 GTP + 26 Val-tRNA(Val) + 16 Ile-tRNA(Ile) + 54 Leu-tRNA(Leu) + 8 Trp-tRNA(Trp) + 16 Met-tRNA(Met) + 19 Cys-tRNA(Cys) + 15 His-tRNA(His) + 15 Tyr-tRNA(Tyr) + 24 Ala-tRNA(Ala) + 27 Asn-tRNA(Asn) + 27 Gln-tRNA(Gln) + 16 Gly-tRNA(Gly) + 34 Lys-tRNA(Lys) + 15 Phe-tRNA(Phe) + 19 Pro-tRNA(Pro) + 43 Ser-tRNA(Ser) + 29 Thr-tRNA(Thr) + 25 Asp-tRNA(Asp) + 26 s_0428 + 36 s_0748 => 1962 H+ + 981 ADP + 1962 phosphate + 981 GDP + 26 tRNA(Val), cytoplasmic + 16 tRNA(Ile), cytoplasmic + 54 tRNA(Leu), cytoplasmic + 8 tRNA(Trp), cytoplasmic + 16 tRNA(Met), cytoplasmic + 19 tRNA(Cys), cytoplasmic + 15 tRNA(His), cytoplasmic + 15 tRNA(Tyr), cytoplasmic + 24 tRNA(Ala), cytoplasmic + 27 tRNA(Asn), cytoplasmic + 27 tRNA(Gln), cytoplasmic + 16 tRNA(Gly), cytoplasmic + 34 tRNA(Lys), cytoplasmic + 15 tRNA(Phe), cytoplasmic + 19 tRNA(Pro), cytoplasmic + 43 tRNA(Ser), cytoplasmic + 29 tRNA(Thr), cytoplasmic + 25 tRNA(Asp), cytoplasmic + KLMA 10511 peptide + 26 s_1583 + 36 s_1591 in the cytoplasm. r_KLMA_10511_peptide_translation, no gene assigned.
- 479 ATP + 958 H2O + 479 GTP + 20 Val-tRNA(Val) + 6 Ile-tRNA(Ile) + 25 Leu-tRNA(Leu) + Trp-tRNA(Trp) + 6 Met-tRNA(Met) + 4 Cys-tRNA(Cys) + 10 His-tRNA(His) + 10 Tyr-tRNA(Tyr) + 16 Ala-tRNA(Ala) + 3 Asn-tRNA(Asn) + 20 Gln-tRNA(Gln) + 15 Gly-tRNA(Gly) + 16 Lys-tRNA(Lys) + 4 Phe-tRNA(Phe) + 15 Pro-tRNA(Pro) + 10 Ser-tRNA(Ser) + 12 Thr-tRNA(Thr) + 13 Asp-tRNA(Asp) + 17 s_0428 + 16 s_0748 => 958 H+ + 479 ADP + 958 phosphate + 479 GDP + 20 tRNA(Val), cytoplasmic + 6 tRNA(Ile), cytoplasmic + 25 tRNA(Leu), cytoplasmic + tRNA(Trp), cytoplasmic + 6 tRNA(Met), cytoplasmic + 4 tRNA(Cys), cytoplasmic + 10 tRNA(His), cytoplasmic + 10 tRNA(Tyr), cytoplasmic + 16 tRNA(Ala), cytoplasmic + 3 tRNA(Asn), cytoplasmic + 20 tRNA(Gln), cytoplasmic + 15 tRNA(Gly), cytoplasmic + 16 tRNA(Lys), cytoplasmic + 4 tRNA(Phe), cytoplasmic + 15 tRNA(Pro), cytoplasmic + 10 tRNA(Ser), cytoplasmic + 12 tRNA(Thr), cytoplasmic + 13 tRNA(Asp), cytoplasmic + KLMA 10513 peptide + 17 s_1583 + 16 s_1591 in the cytoplasm. r_KLMA_10513_peptide_translation, no gene assigned.
- 751 ATP + 1502 H2O + 751 GTP + 27 Val-tRNA(Val) + 20 Ile-tRNA(Ile) + 32 Leu-tRNA(Leu) + 8 Trp-tRNA(Trp) + 9 Met-tRNA(Met) + 4 Cys-tRNA(Cys) + 2 His-tRNA(His) + 16 Tyr-tRNA(Tyr) + 26 Ala-tRNA(Ala) + 16 Asn-tRNA(Asn) + 11 Gln-tRNA(Gln) + 34 Gly-tRNA(Gly) + 27 Lys-tRNA(Lys) + 14 Phe-tRNA(Phe) + 21 Pro-tRNA(Pro) + 20 Ser-tRNA(Ser) + 23 Thr-tRNA(Thr) + 19 Asp-tRNA(Asp) + 17 s_0428 + 29 s_0748 => 1502 H+ + 751 ADP + 1502 phosphate + 751 GDP + 27 tRNA(Val), cytoplasmic + 20 tRNA(Ile), cytoplasmic + 32 tRNA(Leu), cytoplasmic + 8 tRNA(Trp), cytoplasmic + 9 tRNA(Met), cytoplasmic + 4 tRNA(Cys), cytoplasmic + 2 tRNA(His), cytoplasmic + 16 tRNA(Tyr), cytoplasmic + 26 tRNA(Ala), cytoplasmic + 16 tRNA(Asn), cytoplasmic + 11 tRNA(Gln), cytoplasmic + 34 tRNA(Gly), cytoplasmic + 27 tRNA(Lys), cytoplasmic + 14 tRNA(Phe), cytoplasmic + 21 tRNA(Pro), cytoplasmic + 20 tRNA(Ser), cytoplasmic + 23 tRNA(Thr), cytoplasmic + 19 tRNA(Asp), cytoplasmic + KLMA 10514 peptide + 17 s_1583 + 29 s_1591 in the cytoplasm. r_KLMA_10514_peptide_translation, no gene assigned.
- 791 ATP + 1582 H2O + 791 GTP + 39 Val-tRNA(Val) + 21 Ile-tRNA(Ile) + 23 Leu-tRNA(Leu) + 5 Trp-tRNA(Trp) + 4 Met-tRNA(Met) + 8 Cys-tRNA(Cys) + 7 His-tRNA(His) + 7 Tyr-tRNA(Tyr) + 19 Ala-tRNA(Ala) + 35 Asn-tRNA(Asn) + 11 Gln-tRNA(Gln) + 47 Gly-tRNA(Gly) + 28 Lys-tRNA(Lys) + 11 Phe-tRNA(Phe) + 8 Pro-tRNA(Pro) + 45 Ser-tRNA(Ser) + 31 Thr-tRNA(Thr) + 31 Asp-tRNA(Asp) + 6 s_0428 + 9 s_0748 => 1582 H+ + 791 ADP + 1582 phosphate + 791 GDP + 39 tRNA(Val), cytoplasmic + 21 tRNA(Ile), cytoplasmic + 23 tRNA(Leu), cytoplasmic + 5 tRNA(Trp), cytoplasmic + 4 tRNA(Met), cytoplasmic + 8 tRNA(Cys), cytoplasmic + 7 tRNA(His), cytoplasmic + 7 tRNA(Tyr), cytoplasmic + 19 tRNA(Ala), cytoplasmic + 35 tRNA(Asn), cytoplasmic + 11 tRNA(Gln), cytoplasmic + 47 tRNA(Gly), cytoplasmic + 28 tRNA(Lys), cytoplasmic + 11 tRNA(Phe), cytoplasmic + 8 tRNA(Pro), cytoplasmic + 45 tRNA(Ser), cytoplasmic + 31 tRNA(Thr), cytoplasmic + 31 tRNA(Asp), cytoplasmic + KLMA 10516 peptide + 6 s_1583 + 9 s_1591 in the cytoplasm. r_KLMA_10516_peptide_translation, no gene assigned.
- 1115 ATP + 2230 H2O + 1115 GTP + 39 Val-tRNA(Val) + 21 Ile-tRNA(Ile) + 38 Leu-tRNA(Leu) + 15 Trp-tRNA(Trp) + 7 Met-tRNA(Met) + Cys-tRNA(Cys) + 13 His-tRNA(His) + 32 Tyr-tRNA(Tyr) + 30 Ala-tRNA(Ala) + 50 Asn-tRNA(Asn) + 17 Gln-tRNA(Gln) + 41 Gly-tRNA(Gly) + 24 Lys-tRNA(Lys) + 36 Phe-tRNA(Phe) + 27 Pro-tRNA(Pro) + 57 Ser-tRNA(Ser) + 39 Thr-tRNA(Thr) + 41 Asp-tRNA(Asp) + 12 s_0428 + 17 s_0748 => 2230 H+ + 1115 ADP + 2230 phosphate + 1115 GDP + 39 tRNA(Val), cytoplasmic + 21 tRNA(Ile), cytoplasmic + 38 tRNA(Leu), cytoplasmic + 15 tRNA(Trp), cytoplasmic + 7 tRNA(Met), cytoplasmic + tRNA(Cys), cytoplasmic + 13 tRNA(His), cytoplasmic + 32 tRNA(Tyr), cytoplasmic + 30 tRNA(Ala), cytoplasmic + 50 tRNA(Asn), cytoplasmic + 17 tRNA(Gln), cytoplasmic + 41 tRNA(Gly), cytoplasmic + 24 tRNA(Lys), cytoplasmic + 36 tRNA(Phe), cytoplasmic + 27 tRNA(Pro), cytoplasmic + 57 tRNA(Ser), cytoplasmic + 39 tRNA(Thr), cytoplasmic + 41 tRNA(Asp), cytoplasmic + KLMA 10518 peptide + 12 s_1583 + 17 s_1591 in the cytoplasm. r_KLMA_10518_peptide_translation, no gene assigned.
- 1213 ATP + 2426 H2O + 1213 GTP + 57 Val-tRNA(Val) + 52 Ile-tRNA(Ile) + 60 Leu-tRNA(Leu) + 19 Trp-tRNA(Trp) + 15 Met-tRNA(Met) + 7 Cys-tRNA(Cys) + 13 His-tRNA(His) + 28 Tyr-tRNA(Tyr) + 50 Ala-tRNA(Ala) + 13 Asn-tRNA(Asn) + 18 Gln-tRNA(Gln) + 35 Gly-tRNA(Gly) + 26 Lys-tRNA(Lys) + 38 Phe-tRNA(Phe) + 20 Pro-tRNA(Pro) + 54 Ser-tRNA(Ser) + 40 Thr-tRNA(Thr) + 21 Asp-tRNA(Asp) + 23 s_0428 + 17 s_0748 => 2426 H+ + 1213 ADP + 2426 phosphate + 1213 GDP + 57 tRNA(Val), cytoplasmic + 52 tRNA(Ile), cytoplasmic + 60 tRNA(Leu), cytoplasmic + 19 tRNA(Trp), cytoplasmic + 15 tRNA(Met), cytoplasmic + 7 tRNA(Cys), cytoplasmic + 13 tRNA(His), cytoplasmic + 28 tRNA(Tyr), cytoplasmic + 50 tRNA(Ala), cytoplasmic + 13 tRNA(Asn), cytoplasmic + 18 tRNA(Gln), cytoplasmic + 35 tRNA(Gly), cytoplasmic + 26 tRNA(Lys), cytoplasmic + 38 tRNA(Phe), cytoplasmic + 20 tRNA(Pro), cytoplasmic + 54 tRNA(Ser), cytoplasmic + 40 tRNA(Thr), cytoplasmic + 21 tRNA(Asp), cytoplasmic + KLMA 10519 peptide + 23 s_1583 + 17 s_1591 in the cytoplasm. r_KLMA_10519_peptide_translation, no gene assigned.
- 921 ATP + 1842 H2O + 921 GTP + 37 Val-tRNA(Val) + 20 Ile-tRNA(Ile) + 39 Leu-tRNA(Leu) + 6 Trp-tRNA(Trp) + 8 Met-tRNA(Met) + 9 Cys-tRNA(Cys) + 8 His-tRNA(His) + 21 Tyr-tRNA(Tyr) + 27 Ala-tRNA(Ala) + 23 Asn-tRNA(Asn) + 23 Gln-tRNA(Gln) + 27 Gly-tRNA(Gly) + 43 Lys-tRNA(Lys) + 18 Phe-tRNA(Phe) + 17 Pro-tRNA(Pro) + 26 Ser-tRNA(Ser) + 14 Thr-tRNA(Thr) + 23 Asp-tRNA(Asp) + 21 s_0428 + 50 s_0748 => 1842 H+ + 921 ADP + 1842 phosphate + 921 GDP + 37 tRNA(Val), cytoplasmic + 20 tRNA(Ile), cytoplasmic + 39 tRNA(Leu), cytoplasmic + 6 tRNA(Trp), cytoplasmic + 8 tRNA(Met), cytoplasmic + 9 tRNA(Cys), cytoplasmic + 8 tRNA(His), cytoplasmic + 21 tRNA(Tyr), cytoplasmic + 27 tRNA(Ala), cytoplasmic + 23 tRNA(Asn), cytoplasmic + 23 tRNA(Gln), cytoplasmic + 27 tRNA(Gly), cytoplasmic + 43 tRNA(Lys), cytoplasmic + 18 tRNA(Phe), cytoplasmic + 17 tRNA(Pro), cytoplasmic + 26 tRNA(Ser), cytoplasmic + 14 tRNA(Thr), cytoplasmic + 23 tRNA(Asp), cytoplasmic + KLMA 10524 peptide + 21 s_1583 + 50 s_1591 in the cytoplasm. r_KLMA_10524_peptide_translation, no gene assigned.
- 731 ATP + 1462 H2O + 731 GTP + 19 Val-tRNA(Val) + 18 Ile-tRNA(Ile) + 44 Leu-tRNA(Leu) + 8 Met-tRNA(Met) + 2 Cys-tRNA(Cys) + 6 His-tRNA(His) + 8 Tyr-tRNA(Tyr) + 15 Ala-tRNA(Ala) + 24 Asn-tRNA(Asn) + 37 Gln-tRNA(Gln) + 13 Gly-tRNA(Gly) + 29 Lys-tRNA(Lys) + 19 Phe-tRNA(Phe) + 13 Pro-tRNA(Pro) + 21 Ser-tRNA(Ser) + 18 Thr-tRNA(Thr) + 29 Asp-tRNA(Asp) + 19 s_0428 + 23 s_0748 => 1462 H+ + 731 ADP + 1462 phosphate + 731 GDP + 19 tRNA(Val), cytoplasmic + 18 tRNA(Ile), cytoplasmic + 44 tRNA(Leu), cytoplasmic + 8 tRNA(Met), cytoplasmic + 2 tRNA(Cys), cytoplasmic + 6 tRNA(His), cytoplasmic + 8 tRNA(Tyr), cytoplasmic + 15 tRNA(Ala), cytoplasmic + 24 tRNA(Asn), cytoplasmic + 37 tRNA(Gln), cytoplasmic + 13 tRNA(Gly), cytoplasmic + 29 tRNA(Lys), cytoplasmic + 19 tRNA(Phe), cytoplasmic + 13 tRNA(Pro), cytoplasmic + 21 tRNA(Ser), cytoplasmic + 18 tRNA(Thr), cytoplasmic + 29 tRNA(Asp), cytoplasmic + KLMA 10527 peptide + 19 s_1583 + 23 s_1591 in the cytoplasm. r_KLMA_10527_peptide_translation, no gene assigned.
- 1185 ATP + 2370 H2O + 1185 GTP + 55 Val-tRNA(Val) + 57 Ile-tRNA(Ile) + 62 Leu-tRNA(Leu) + 14 Trp-tRNA(Trp) + 17 Met-tRNA(Met) + 12 Cys-tRNA(Cys) + 11 His-tRNA(His) + 17 Tyr-tRNA(Tyr) + 36 Ala-tRNA(Ala) + 17 Asn-tRNA(Asn) + 10 Gln-tRNA(Gln) + 52 Gly-tRNA(Gly) + 27 Lys-tRNA(Lys) + 38 Phe-tRNA(Phe) + 20 Pro-tRNA(Pro) + 53 Ser-tRNA(Ser) + 24 Thr-tRNA(Thr) + 23 Asp-tRNA(Asp) + 25 s_0428 + 22 s_0748 => 2370 H+ + 1185 ADP + 2370 phosphate + 1185 GDP + 55 tRNA(Val), cytoplasmic + 57 tRNA(Ile), cytoplasmic + 62 tRNA(Leu), cytoplasmic + 14 tRNA(Trp), cytoplasmic + 17 tRNA(Met), cytoplasmic + 12 tRNA(Cys), cytoplasmic + 11 tRNA(His), cytoplasmic + 17 tRNA(Tyr), cytoplasmic + 36 tRNA(Ala), cytoplasmic + 17 tRNA(Asn), cytoplasmic + 10 tRNA(Gln), cytoplasmic + 52 tRNA(Gly), cytoplasmic + 27 tRNA(Lys), cytoplasmic + 38 tRNA(Phe), cytoplasmic + 20 tRNA(Pro), cytoplasmic + 53 tRNA(Ser), cytoplasmic + 24 tRNA(Thr), cytoplasmic + 23 tRNA(Asp), cytoplasmic + KLMA 10532 peptide + 25 s_1583 + 22 s_1591 in the cytoplasm. r_KLMA_10532_peptide_translation, no gene assigned.
- 1175 ATP + 2350 H2O + 1175 GTP + 31 Val-tRNA(Val) + 29 Ile-tRNA(Ile) + 45 Leu-tRNA(Leu) + 9 Trp-tRNA(Trp) + 8 Met-tRNA(Met) + 4 Cys-tRNA(Cys) + 23 His-tRNA(His) + 22 Tyr-tRNA(Tyr) + 26 Ala-tRNA(Ala) + 35 Asn-tRNA(Asn) + 30 Gln-tRNA(Gln) + 28 Gly-tRNA(Gly) + 34 Lys-tRNA(Lys) + 33 Phe-tRNA(Phe) + 31 Pro-tRNA(Pro) + 49 Ser-tRNA(Ser) + 30 Thr-tRNA(Thr) + 48 Asp-tRNA(Asp) + 33 s_0428 + 39 s_0748 => 2350 H+ + 1175 ADP + 2350 phosphate + 1175 GDP + 31 tRNA(Val), cytoplasmic + 29 tRNA(Ile), cytoplasmic + 45 tRNA(Leu), cytoplasmic + 9 tRNA(Trp), cytoplasmic + 8 tRNA(Met), cytoplasmic + 4 tRNA(Cys), cytoplasmic + 23 tRNA(His), cytoplasmic + 22 tRNA(Tyr), cytoplasmic + 26 tRNA(Ala), cytoplasmic + 35 tRNA(Asn), cytoplasmic + 30 tRNA(Gln), cytoplasmic + 28 tRNA(Gly), cytoplasmic + 34 tRNA(Lys), cytoplasmic + 33 tRNA(Phe), cytoplasmic + 31 tRNA(Pro), cytoplasmic + 49 tRNA(Ser), cytoplasmic + 30 tRNA(Thr), cytoplasmic + 48 tRNA(Asp), cytoplasmic + KLMA 10537 peptide + 33 s_1583 + 39 s_1591 in the cytoplasm. r_KLMA_10537_peptide_translation, no gene assigned.
- 835 ATP + 1670 H2O + 835 GTP + 42 Val-tRNA(Val) + 22 Ile-tRNA(Ile) + 41 Leu-tRNA(Leu) + 2 Trp-tRNA(Trp) + 3 Met-tRNA(Met) + Cys-tRNA(Cys) + 8 His-tRNA(His) + 6 Tyr-tRNA(Tyr) + 43 Ala-tRNA(Ala) + 19 Asn-tRNA(Asn) + 9 Gln-tRNA(Gln) + 37 Gly-tRNA(Gly) + 40 Lys-tRNA(Lys) + 20 Phe-tRNA(Phe) + 17 Pro-tRNA(Pro) + 23 Ser-tRNA(Ser) + 21 Thr-tRNA(Thr) + 30 Asp-tRNA(Asp) + 10 s_0428 + 23 s_0748 => 1670 H+ + 835 ADP + 1670 phosphate + 835 GDP + 42 tRNA(Val), cytoplasmic + 22 tRNA(Ile), cytoplasmic + 41 tRNA(Leu), cytoplasmic + 2 tRNA(Trp), cytoplasmic + 3 tRNA(Met), cytoplasmic + tRNA(Cys), cytoplasmic + 8 tRNA(His), cytoplasmic + 6 tRNA(Tyr), cytoplasmic + 43 tRNA(Ala), cytoplasmic + 19 tRNA(Asn), cytoplasmic + 9 tRNA(Gln), cytoplasmic + 37 tRNA(Gly), cytoplasmic + 40 tRNA(Lys), cytoplasmic + 20 tRNA(Phe), cytoplasmic + 17 tRNA(Pro), cytoplasmic + 23 tRNA(Ser), cytoplasmic + 21 tRNA(Thr), cytoplasmic + 30 tRNA(Asp), cytoplasmic + KLMA 10540 peptide + 10 s_1583 + 23 s_1591 in the cytoplasm. r_KLMA_10540_peptide_translation, no gene assigned.
- 1115 ATP + 2230 H2O + 1115 GTP + 47 Val-tRNA(Val) + 46 Ile-tRNA(Ile) + 50 Leu-tRNA(Leu) + 12 Trp-tRNA(Trp) + 19 Met-tRNA(Met) + 10 Cys-tRNA(Cys) + 8 His-tRNA(His) + 18 Tyr-tRNA(Tyr) + 39 Ala-tRNA(Ala) + 22 Asn-tRNA(Asn) + 17 Gln-tRNA(Gln) + 47 Gly-tRNA(Gly) + 31 Lys-tRNA(Lys) + 38 Phe-tRNA(Phe) + 23 Pro-tRNA(Pro) + 47 Ser-tRNA(Ser) + 27 Thr-tRNA(Thr) + 18 Asp-tRNA(Asp) + 14 s_0428 + 24 s_0748 => 2230 H+ + 1115 ADP + 2230 phosphate + 1115 GDP + 47 tRNA(Val), cytoplasmic + 46 tRNA(Ile), cytoplasmic + 50 tRNA(Leu), cytoplasmic + 12 tRNA(Trp), cytoplasmic + 19 tRNA(Met), cytoplasmic + 10 tRNA(Cys), cytoplasmic + 8 tRNA(His), cytoplasmic + 18 tRNA(Tyr), cytoplasmic + 39 tRNA(Ala), cytoplasmic + 22 tRNA(Asn), cytoplasmic + 17 tRNA(Gln), cytoplasmic + 47 tRNA(Gly), cytoplasmic + 31 tRNA(Lys), cytoplasmic + 38 tRNA(Phe), cytoplasmic + 23 tRNA(Pro), cytoplasmic + 47 tRNA(Ser), cytoplasmic + 27 tRNA(Thr), cytoplasmic + 18 tRNA(Asp), cytoplasmic + KLMA 10545 peptide + 14 s_1583 + 24 s_1591 in the cytoplasm. r_KLMA_10545_peptide_translation, no gene assigned.
- 1145 ATP + 2290 H2O + 1145 GTP + 37 Val-tRNA(Val) + 51 Ile-tRNA(Ile) + 44 Leu-tRNA(Leu) + 12 Trp-tRNA(Trp) + 22 Met-tRNA(Met) + 9 Cys-tRNA(Cys) + 9 His-tRNA(His) + 20 Tyr-tRNA(Tyr) + 42 Ala-tRNA(Ala) + 28 Asn-tRNA(Asn) + 19 Gln-tRNA(Gln) + 51 Gly-tRNA(Gly) + 29 Lys-tRNA(Lys) + 36 Phe-tRNA(Phe) + 25 Pro-tRNA(Pro) + 48 Ser-tRNA(Ser) + 31 Thr-tRNA(Thr) + 20 Asp-tRNA(Asp) + 20 s_0428 + 19 s_0748 => 2290 H+ + 1145 ADP + 2290 phosphate + 1145 GDP + 37 tRNA(Val), cytoplasmic + 51 tRNA(Ile), cytoplasmic + 44 tRNA(Leu), cytoplasmic + 12 tRNA(Trp), cytoplasmic + 22 tRNA(Met), cytoplasmic + 9 tRNA(Cys), cytoplasmic + 9 tRNA(His), cytoplasmic + 20 tRNA(Tyr), cytoplasmic + 42 tRNA(Ala), cytoplasmic + 28 tRNA(Asn), cytoplasmic + 19 tRNA(Gln), cytoplasmic + 51 tRNA(Gly), cytoplasmic + 29 tRNA(Lys), cytoplasmic + 36 tRNA(Phe), cytoplasmic + 25 tRNA(Pro), cytoplasmic + 48 tRNA(Ser), cytoplasmic + 31 tRNA(Thr), cytoplasmic + 20 tRNA(Asp), cytoplasmic + KLMA 10546 peptide + 20 s_1583 + 19 s_1591 in the cytoplasm. r_KLMA_10546_peptide_translation, no gene assigned.
- 1127 ATP + 2254 H2O + 1127 GTP + 36 Val-tRNA(Val) + 50 Ile-tRNA(Ile) + 45 Leu-tRNA(Leu) + 12 Trp-tRNA(Trp) + 24 Met-tRNA(Met) + 11 Cys-tRNA(Cys) + 5 His-tRNA(His) + 19 Tyr-tRNA(Tyr) + 41 Ala-tRNA(Ala) + 29 Asn-tRNA(Asn) + 20 Gln-tRNA(Gln) + 51 Gly-tRNA(Gly) + 26 Lys-tRNA(Lys) + 36 Phe-tRNA(Phe) + 22 Pro-tRNA(Pro) + 49 Ser-tRNA(Ser) + 27 Thr-tRNA(Thr) + 22 Asp-tRNA(Asp) + 18 s_0428 + 20 s_0748 => 2254 H+ + 1127 ADP + 2254 phosphate + 1127 GDP + 36 tRNA(Val), cytoplasmic + 50 tRNA(Ile), cytoplasmic + 45 tRNA(Leu), cytoplasmic + 12 tRNA(Trp), cytoplasmic + 24 tRNA(Met), cytoplasmic + 11 tRNA(Cys), cytoplasmic + 5 tRNA(His), cytoplasmic + 19 tRNA(Tyr), cytoplasmic + 41 tRNA(Ala), cytoplasmic + 29 tRNA(Asn), cytoplasmic + 20 tRNA(Gln), cytoplasmic + 51 tRNA(Gly), cytoplasmic + 26 tRNA(Lys), cytoplasmic + 36 tRNA(Phe), cytoplasmic + 22 tRNA(Pro), cytoplasmic + 49 tRNA(Ser), cytoplasmic + 27 tRNA(Thr), cytoplasmic + 22 tRNA(Asp), cytoplasmic + KLMA 10547 peptide + 18 s_1583 + 20 s_1591 in the cytoplasm. r_KLMA_10547_peptide_translation, no gene assigned.
- 1281 ATP + 2562 H2O + 1281 GTP + 39 Val-tRNA(Val) + 42 Ile-tRNA(Ile) + 56 Leu-tRNA(Leu) + 14 Trp-tRNA(Trp) + 14 Met-tRNA(Met) + 3 Cys-tRNA(Cys) + 19 His-tRNA(His) + 22 Tyr-tRNA(Tyr) + 26 Ala-tRNA(Ala) + 33 Asn-tRNA(Asn) + 19 Gln-tRNA(Gln) + 30 Gly-tRNA(Gly) + 37 Lys-tRNA(Lys) + 32 Phe-tRNA(Phe) + 43 Pro-tRNA(Pro) + 57 Ser-tRNA(Ser) + 46 Thr-tRNA(Thr) + 57 Asp-tRNA(Asp) + 22 s_0428 + 29 s_0748 => 2562 H+ + 1281 ADP + 2562 phosphate + 1281 GDP + 39 tRNA(Val), cytoplasmic + 42 tRNA(Ile), cytoplasmic + 56 tRNA(Leu), cytoplasmic + 14 tRNA(Trp), cytoplasmic + 14 tRNA(Met), cytoplasmic + 3 tRNA(Cys), cytoplasmic + 19 tRNA(His), cytoplasmic + 22 tRNA(Tyr), cytoplasmic + 26 tRNA(Ala), cytoplasmic + 33 tRNA(Asn), cytoplasmic + 19 tRNA(Gln), cytoplasmic + 30 tRNA(Gly), cytoplasmic + 37 tRNA(Lys), cytoplasmic + 32 tRNA(Phe), cytoplasmic + 43 tRNA(Pro), cytoplasmic + 57 tRNA(Ser), cytoplasmic + 46 tRNA(Thr), cytoplasmic + 57 tRNA(Asp), cytoplasmic + KLMA 10559 peptide + 22 s_1583 + 29 s_1591 in the cytoplasm. r_KLMA_10559_peptide_translation, no gene assigned.
- 889 ATP + 1778 H2O + 889 GTP + 31 Val-tRNA(Val) + 20 Ile-tRNA(Ile) + 51 Leu-tRNA(Leu) + 8 Trp-tRNA(Trp) + 11 Met-tRNA(Met) + 10 Cys-tRNA(Cys) + 9 His-tRNA(His) + 12 Tyr-tRNA(Tyr) + 8 Ala-tRNA(Ala) + 22 Asn-tRNA(Asn) + 21 Gln-tRNA(Gln) + 27 Gly-tRNA(Gly) + 32 Lys-tRNA(Lys) + 20 Phe-tRNA(Phe) + 22 Pro-tRNA(Pro) + 24 Ser-tRNA(Ser) + 33 Thr-tRNA(Thr) + 26 Asp-tRNA(Asp) + 24 s_0428 + 33 s_0748 => 1778 H+ + 889 ADP + 1778 phosphate + 889 GDP + 31 tRNA(Val), cytoplasmic + 20 tRNA(Ile), cytoplasmic + 51 tRNA(Leu), cytoplasmic + 8 tRNA(Trp), cytoplasmic + 11 tRNA(Met), cytoplasmic + 10 tRNA(Cys), cytoplasmic + 9 tRNA(His), cytoplasmic + 12 tRNA(Tyr), cytoplasmic + 8 tRNA(Ala), cytoplasmic + 22 tRNA(Asn), cytoplasmic + 21 tRNA(Gln), cytoplasmic + 27 tRNA(Gly), cytoplasmic + 32 tRNA(Lys), cytoplasmic + 20 tRNA(Phe), cytoplasmic + 22 tRNA(Pro), cytoplasmic + 24 tRNA(Ser), cytoplasmic + 33 tRNA(Thr), cytoplasmic + 26 tRNA(Asp), cytoplasmic + KLMA 10564 peptide + 24 s_1583 + 33 s_1591 in the cytoplasm. r_KLMA_10564_peptide_translation, no gene assigned.
- 617 ATP + 1234 H2O + 617 GTP + 17 Val-tRNA(Val) + 21 Ile-tRNA(Ile) + 27 Leu-tRNA(Leu) + 3 Trp-tRNA(Trp) + 9 Met-tRNA(Met) + 4 Cys-tRNA(Cys) + 9 His-tRNA(His) + 11 Tyr-tRNA(Tyr) + 15 Ala-tRNA(Ala) + 23 Asn-tRNA(Asn) + 12 Gln-tRNA(Gln) + 22 Gly-tRNA(Gly) + 23 Lys-tRNA(Lys) + 17 Phe-tRNA(Phe) + 9 Pro-tRNA(Pro) + 21 Ser-tRNA(Ser) + 20 Thr-tRNA(Thr) + 15 Asp-tRNA(Asp) + 10 s_0428 + 20 s_0748 => 1234 H+ + 617 ADP + 1234 phosphate + 617 GDP + 17 tRNA(Val), cytoplasmic + 21 tRNA(Ile), cytoplasmic + 27 tRNA(Leu), cytoplasmic + 3 tRNA(Trp), cytoplasmic + 9 tRNA(Met), cytoplasmic + 4 tRNA(Cys), cytoplasmic + 9 tRNA(His), cytoplasmic + 11 tRNA(Tyr), cytoplasmic + 15 tRNA(Ala), cytoplasmic + 23 tRNA(Asn), cytoplasmic + 12 tRNA(Gln), cytoplasmic + 22 tRNA(Gly), cytoplasmic + 23 tRNA(Lys), cytoplasmic + 17 tRNA(Phe), cytoplasmic + 9 tRNA(Pro), cytoplasmic + 21 tRNA(Ser), cytoplasmic + 20 tRNA(Thr), cytoplasmic + 15 tRNA(Asp), cytoplasmic + KLMA 10581 peptide + 10 s_1583 + 20 s_1591 in the cytoplasm. r_KLMA_10581_peptide_translation, no gene assigned.
- 453 ATP + 906 H2O + 453 GTP + 16 Val-tRNA(Val) + 20 Ile-tRNA(Ile) + 21 Leu-tRNA(Leu) + 4 Met-tRNA(Met) + Cys-tRNA(Cys) + His-tRNA(His) + 8 Tyr-tRNA(Tyr) + 20 Ala-tRNA(Ala) + 11 Asn-tRNA(Asn) + 6 Gln-tRNA(Gln) + 18 Gly-tRNA(Gly) + 16 Lys-tRNA(Lys) + 12 Phe-tRNA(Phe) + 6 Pro-tRNA(Pro) + 14 Ser-tRNA(Ser) + 10 Thr-tRNA(Thr) + 11 Asp-tRNA(Asp) + 12 s_0428 + 19 s_0748 => 906 H+ + 453 ADP + 906 phosphate + 453 GDP + 16 tRNA(Val), cytoplasmic + 20 tRNA(Ile), cytoplasmic + 21 tRNA(Leu), cytoplasmic + 4 tRNA(Met), cytoplasmic + tRNA(Cys), cytoplasmic + tRNA(His), cytoplasmic + 8 tRNA(Tyr), cytoplasmic + 20 tRNA(Ala), cytoplasmic + 11 tRNA(Asn), cytoplasmic + 6 tRNA(Gln), cytoplasmic + 18 tRNA(Gly), cytoplasmic + 16 tRNA(Lys), cytoplasmic + 12 tRNA(Phe), cytoplasmic + 6 tRNA(Pro), cytoplasmic + 14 tRNA(Ser), cytoplasmic + 10 tRNA(Thr), cytoplasmic + 11 tRNA(Asp), cytoplasmic + KLMA 10587 peptide + 12 s_1583 + 19 s_1591 in the cytoplasm. r_KLMA_10587_peptide_translation, no gene assigned.
- 811 ATP + 1622 H2O + 811 GTP + 29 Val-tRNA(Val) + 19 Ile-tRNA(Ile) + 32 Leu-tRNA(Leu) + 3 Trp-tRNA(Trp) + 5 Met-tRNA(Met) + Cys-tRNA(Cys) + 8 His-tRNA(His) + 19 Tyr-tRNA(Tyr) + 41 Ala-tRNA(Ala) + 17 Asn-tRNA(Asn) + 13 Gln-tRNA(Gln) + 36 Gly-tRNA(Gly) + 23 Lys-tRNA(Lys) + 19 Phe-tRNA(Phe) + 21 Pro-tRNA(Pro) + 26 Ser-tRNA(Ser) + 18 Thr-tRNA(Thr) + 21 Asp-tRNA(Asp) + 22 s_0428 + 32 s_0748 => 1622 H+ + 811 ADP + 1622 phosphate + 811 GDP + 29 tRNA(Val), cytoplasmic + 19 tRNA(Ile), cytoplasmic + 32 tRNA(Leu), cytoplasmic + 3 tRNA(Trp), cytoplasmic + 5 tRNA(Met), cytoplasmic + tRNA(Cys), cytoplasmic + 8 tRNA(His), cytoplasmic + 19 tRNA(Tyr), cytoplasmic + 41 tRNA(Ala), cytoplasmic + 17 tRNA(Asn), cytoplasmic + 13 tRNA(Gln), cytoplasmic + 36 tRNA(Gly), cytoplasmic + 23 tRNA(Lys), cytoplasmic + 19 tRNA(Phe), cytoplasmic + 21 tRNA(Pro), cytoplasmic + 26 tRNA(Ser), cytoplasmic + 18 tRNA(Thr), cytoplasmic + 21 tRNA(Asp), cytoplasmic + KLMA 10592 peptide + 22 s_1583 + 32 s_1591 in the cytoplasm. r_KLMA_10592_peptide_translation, no gene assigned.
- 467 ATP + 934 H2O + 467 GTP + 11 Val-tRNA(Val) + 28 Ile-tRNA(Ile) + 33 Leu-tRNA(Leu) + 9 Trp-tRNA(Trp) + 8 Met-tRNA(Met) + 2 Cys-tRNA(Cys) + 4 His-tRNA(His) + 12 Tyr-tRNA(Tyr) + 13 Ala-tRNA(Ala) + 8 Asn-tRNA(Asn) + 8 Gln-tRNA(Gln) + 15 Gly-tRNA(Gly) + 9 Lys-tRNA(Lys) + 18 Phe-tRNA(Phe) + 9 Pro-tRNA(Pro) + 8 Ser-tRNA(Ser) + 11 Thr-tRNA(Thr) + 9 Asp-tRNA(Asp) + 11 s_0428 + 7 s_0748 => 934 H+ + 467 ADP + 934 phosphate + 467 GDP + 11 tRNA(Val), cytoplasmic + 28 tRNA(Ile), cytoplasmic + 33 tRNA(Leu), cytoplasmic + 9 tRNA(Trp), cytoplasmic + 8 tRNA(Met), cytoplasmic + 2 tRNA(Cys), cytoplasmic + 4 tRNA(His), cytoplasmic + 12 tRNA(Tyr), cytoplasmic + 13 tRNA(Ala), cytoplasmic + 8 tRNA(Asn), cytoplasmic + 8 tRNA(Gln), cytoplasmic + 15 tRNA(Gly), cytoplasmic + 9 tRNA(Lys), cytoplasmic + 18 tRNA(Phe), cytoplasmic + 9 tRNA(Pro), cytoplasmic + 8 tRNA(Ser), cytoplasmic + 11 tRNA(Thr), cytoplasmic + 9 tRNA(Asp), cytoplasmic + KLMA 10598 peptide + 11 s_1583 + 7 s_1591 in the cytoplasm. r_KLMA_10598_peptide_translation, no gene assigned.
- 1127 ATP + 2254 H2O + 1127 GTP + 33 Val-tRNA(Val) + 40 Ile-tRNA(Ile) + 57 Leu-tRNA(Leu) + 4 Trp-tRNA(Trp) + 15 Met-tRNA(Met) + 10 Cys-tRNA(Cys) + 11 His-tRNA(His) + 24 Tyr-tRNA(Tyr) + 34 Ala-tRNA(Ala) + 15 Asn-tRNA(Asn) + 14 Gln-tRNA(Gln) + 41 Gly-tRNA(Gly) + 38 Lys-tRNA(Lys) + 29 Phe-tRNA(Phe) + 30 Pro-tRNA(Pro) + 38 Ser-tRNA(Ser) + 31 Thr-tRNA(Thr) + 33 Asp-tRNA(Asp) + 35 s_0428 + 31 s_0748 => 2254 H+ + 1127 ADP + 2254 phosphate + 1127 GDP + 33 tRNA(Val), cytoplasmic + 40 tRNA(Ile), cytoplasmic + 57 tRNA(Leu), cytoplasmic + 4 tRNA(Trp), cytoplasmic + 15 tRNA(Met), cytoplasmic + 10 tRNA(Cys), cytoplasmic + 11 tRNA(His), cytoplasmic + 24 tRNA(Tyr), cytoplasmic + 34 tRNA(Ala), cytoplasmic + 15 tRNA(Asn), cytoplasmic + 14 tRNA(Gln), cytoplasmic + 41 tRNA(Gly), cytoplasmic + 38 tRNA(Lys), cytoplasmic + 29 tRNA(Phe), cytoplasmic + 30 tRNA(Pro), cytoplasmic + 38 tRNA(Ser), cytoplasmic + 31 tRNA(Thr), cytoplasmic + 33 tRNA(Asp), cytoplasmic + KLMA 10599 peptide + 35 s_1583 + 31 s_1591 in the cytoplasm. r_KLMA_10599_peptide_translation, no gene assigned.
- 1187 ATP + 2374 H2O + 1187 GTP + 43 Val-tRNA(Val) + 38 Ile-tRNA(Ile) + 56 Leu-tRNA(Leu) + 4 Trp-tRNA(Trp) + 13 Met-tRNA(Met) + 11 Cys-tRNA(Cys) + 9 His-tRNA(His) + 14 Tyr-tRNA(Tyr) + 48 Ala-tRNA(Ala) + 25 Asn-tRNA(Asn) + 14 Gln-tRNA(Gln) + 42 Gly-tRNA(Gly) + 51 Lys-tRNA(Lys) + 19 Phe-tRNA(Phe) + 28 Pro-tRNA(Pro) + 50 Ser-tRNA(Ser) + 26 Thr-tRNA(Thr) + 37 Asp-tRNA(Asp) + 25 s_0428 + 40 s_0748 => 2374 H+ + 1187 ADP + 2374 phosphate + 1187 GDP + 43 tRNA(Val), cytoplasmic + 38 tRNA(Ile), cytoplasmic + 56 tRNA(Leu), cytoplasmic + 4 tRNA(Trp), cytoplasmic + 13 tRNA(Met), cytoplasmic + 11 tRNA(Cys), cytoplasmic + 9 tRNA(His), cytoplasmic + 14 tRNA(Tyr), cytoplasmic + 48 tRNA(Ala), cytoplasmic + 25 tRNA(Asn), cytoplasmic + 14 tRNA(Gln), cytoplasmic + 42 tRNA(Gly), cytoplasmic + 51 tRNA(Lys), cytoplasmic + 19 tRNA(Phe), cytoplasmic + 28 tRNA(Pro), cytoplasmic + 50 tRNA(Ser), cytoplasmic + 26 tRNA(Thr), cytoplasmic + 37 tRNA(Asp), cytoplasmic + KLMA 10621 peptide + 25 s_1583 + 40 s_1591 in the cytoplasm. r_KLMA_10621_peptide_translation, no gene assigned.
- 925 ATP + 1850 H2O + 925 GTP + 29 Val-tRNA(Val) + 29 Ile-tRNA(Ile) + 34 Leu-tRNA(Leu) + 5 Trp-tRNA(Trp) + 12 Met-tRNA(Met) + 9 Cys-tRNA(Cys) + 16 His-tRNA(His) + 15 Tyr-tRNA(Tyr) + 15 Ala-tRNA(Ala) + 23 Asn-tRNA(Asn) + 18 Gln-tRNA(Gln) + 20 Gly-tRNA(Gly) + 41 Lys-tRNA(Lys) + 27 Phe-tRNA(Phe) + 22 Pro-tRNA(Pro) + 36 Ser-tRNA(Ser) + 25 Thr-tRNA(Thr) + 32 Asp-tRNA(Asp) + 24 s_0428 + 30 s_0748 => 1850 H+ + 925 ADP + 1850 phosphate + 925 GDP + 29 tRNA(Val), cytoplasmic + 29 tRNA(Ile), cytoplasmic + 34 tRNA(Leu), cytoplasmic + 5 tRNA(Trp), cytoplasmic + 12 tRNA(Met), cytoplasmic + 9 tRNA(Cys), cytoplasmic + 16 tRNA(His), cytoplasmic + 15 tRNA(Tyr), cytoplasmic + 15 tRNA(Ala), cytoplasmic + 23 tRNA(Asn), cytoplasmic + 18 tRNA(Gln), cytoplasmic + 20 tRNA(Gly), cytoplasmic + 41 tRNA(Lys), cytoplasmic + 27 tRNA(Phe), cytoplasmic + 22 tRNA(Pro), cytoplasmic + 36 tRNA(Ser), cytoplasmic + 25 tRNA(Thr), cytoplasmic + 32 tRNA(Asp), cytoplasmic + KLMA 10626 peptide + 24 s_1583 + 30 s_1591 in the cytoplasm. r_KLMA_10626_peptide_translation, no gene assigned.
- 725 ATP + 1450 H2O + 725 GTP + 25 Val-tRNA(Val) + 27 Ile-tRNA(Ile) + 32 Leu-tRNA(Leu) + 3 Trp-tRNA(Trp) + 7 Met-tRNA(Met) + 7 Cys-tRNA(Cys) + 13 His-tRNA(His) + 11 Tyr-tRNA(Tyr) + 35 Ala-tRNA(Ala) + 13 Asn-tRNA(Asn) + 10 Gln-tRNA(Gln) + 19 Gly-tRNA(Gly) + 30 Lys-tRNA(Lys) + 15 Phe-tRNA(Phe) + 24 Pro-tRNA(Pro) + 22 Ser-tRNA(Ser) + 22 Thr-tRNA(Thr) + 16 Asp-tRNA(Asp) + 6 s_0428 + 25 s_0748 => 1450 H+ + 725 ADP + 1450 phosphate + 725 GDP + 25 tRNA(Val), cytoplasmic + 27 tRNA(Ile), cytoplasmic + 32 tRNA(Leu), cytoplasmic + 3 tRNA(Trp), cytoplasmic + 7 tRNA(Met), cytoplasmic + 7 tRNA(Cys), cytoplasmic + 13 tRNA(His), cytoplasmic + 11 tRNA(Tyr), cytoplasmic + 35 tRNA(Ala), cytoplasmic + 13 tRNA(Asn), cytoplasmic + 10 tRNA(Gln), cytoplasmic + 19 tRNA(Gly), cytoplasmic + 30 tRNA(Lys), cytoplasmic + 15 tRNA(Phe), cytoplasmic + 24 tRNA(Pro), cytoplasmic + 22 tRNA(Ser), cytoplasmic + 22 tRNA(Thr), cytoplasmic + 16 tRNA(Asp), cytoplasmic + KLMA 10633 peptide + 6 s_1583 + 25 s_1591 in the cytoplasm. r_KLMA_10633_peptide_translation, no gene assigned.
- 1105 ATP + 2210 H2O + 1105 GTP + 39 Val-tRNA(Val) + 48 Ile-tRNA(Ile) + 56 Leu-tRNA(Leu) + 10 Trp-tRNA(Trp) + 19 Met-tRNA(Met) + 10 Cys-tRNA(Cys) + 14 His-tRNA(His) + 17 Tyr-tRNA(Tyr) + 40 Ala-tRNA(Ala) + 23 Asn-tRNA(Asn) + 12 Gln-tRNA(Gln) + 35 Gly-tRNA(Gly) + 35 Lys-tRNA(Lys) + 40 Phe-tRNA(Phe) + 17 Pro-tRNA(Pro) + 42 Ser-tRNA(Ser) + 29 Thr-tRNA(Thr) + 25 Asp-tRNA(Asp) + 18 s_0428 + 23 s_0748 => 2210 H+ + 1105 ADP + 2210 phosphate + 1105 GDP + 39 tRNA(Val), cytoplasmic + 48 tRNA(Ile), cytoplasmic + 56 tRNA(Leu), cytoplasmic + 10 tRNA(Trp), cytoplasmic + 19 tRNA(Met), cytoplasmic + 10 tRNA(Cys), cytoplasmic + 14 tRNA(His), cytoplasmic + 17 tRNA(Tyr), cytoplasmic + 40 tRNA(Ala), cytoplasmic + 23 tRNA(Asn), cytoplasmic + 12 tRNA(Gln), cytoplasmic + 35 tRNA(Gly), cytoplasmic + 35 tRNA(Lys), cytoplasmic + 40 tRNA(Phe), cytoplasmic + 17 tRNA(Pro), cytoplasmic + 42 tRNA(Ser), cytoplasmic + 29 tRNA(Thr), cytoplasmic + 25 tRNA(Asp), cytoplasmic + KLMA 10635 peptide + 18 s_1583 + 23 s_1591 in the cytoplasm. r_KLMA_10635_peptide_translation, no gene assigned.
- 787 ATP + 1574 H2O + 787 GTP + 29 Val-tRNA(Val) + 22 Ile-tRNA(Ile) + 33 Leu-tRNA(Leu) + 6 Trp-tRNA(Trp) + 10 Met-tRNA(Met) + 9 Cys-tRNA(Cys) + 10 His-tRNA(His) + 13 Tyr-tRNA(Tyr) + 27 Ala-tRNA(Ala) + 13 Asn-tRNA(Asn) + 13 Gln-tRNA(Gln) + 29 Gly-tRNA(Gly) + 18 Lys-tRNA(Lys) + 25 Phe-tRNA(Phe) + 16 Pro-tRNA(Pro) + 31 Ser-tRNA(Ser) + 21 Thr-tRNA(Thr) + 25 Asp-tRNA(Asp) + 20 s_0428 + 23 s_0748 => 1574 H+ + 787 ADP + 1574 phosphate + 787 GDP + 29 tRNA(Val), cytoplasmic + 22 tRNA(Ile), cytoplasmic + 33 tRNA(Leu), cytoplasmic + 6 tRNA(Trp), cytoplasmic + 10 tRNA(Met), cytoplasmic + 9 tRNA(Cys), cytoplasmic + 10 tRNA(His), cytoplasmic + 13 tRNA(Tyr), cytoplasmic + 27 tRNA(Ala), cytoplasmic + 13 tRNA(Asn), cytoplasmic + 13 tRNA(Gln), cytoplasmic + 29 tRNA(Gly), cytoplasmic + 18 tRNA(Lys), cytoplasmic + 25 tRNA(Phe), cytoplasmic + 16 tRNA(Pro), cytoplasmic + 31 tRNA(Ser), cytoplasmic + 21 tRNA(Thr), cytoplasmic + 25 tRNA(Asp), cytoplasmic + KLMA 10640 peptide + 20 s_1583 + 23 s_1591 in the cytoplasm. r_KLMA_10640_peptide_translation, no gene assigned.
- 1125 ATP + 2250 H2O + 1125 GTP + 41 Val-tRNA(Val) + 39 Ile-tRNA(Ile) + 49 Leu-tRNA(Leu) + 4 Trp-tRNA(Trp) + 13 Met-tRNA(Met) + 8 Cys-tRNA(Cys) + 13 His-tRNA(His) + 17 Tyr-tRNA(Tyr) + 32 Ala-tRNA(Ala) + 29 Asn-tRNA(Asn) + 18 Gln-tRNA(Gln) + 46 Gly-tRNA(Gly) + 47 Lys-tRNA(Lys) + 21 Phe-tRNA(Phe) + 19 Pro-tRNA(Pro) + 43 Ser-tRNA(Ser) + 35 Thr-tRNA(Thr) + 38 Asp-tRNA(Asp) + 18 s_0428 + 32 s_0748 => 2250 H+ + 1125 ADP + 2250 phosphate + 1125 GDP + 41 tRNA(Val), cytoplasmic + 39 tRNA(Ile), cytoplasmic + 49 tRNA(Leu), cytoplasmic + 4 tRNA(Trp), cytoplasmic + 13 tRNA(Met), cytoplasmic + 8 tRNA(Cys), cytoplasmic + 13 tRNA(His), cytoplasmic + 17 tRNA(Tyr), cytoplasmic + 32 tRNA(Ala), cytoplasmic + 29 tRNA(Asn), cytoplasmic + 18 tRNA(Gln), cytoplasmic + 46 tRNA(Gly), cytoplasmic + 47 tRNA(Lys), cytoplasmic + 21 tRNA(Phe), cytoplasmic + 19 tRNA(Pro), cytoplasmic + 43 tRNA(Ser), cytoplasmic + 35 tRNA(Thr), cytoplasmic + 38 tRNA(Asp), cytoplasmic + KLMA 10649 peptide + 18 s_1583 + 32 s_1591 in the cytoplasm. r_KLMA_10649_peptide_translation, no gene assigned.
- 2925 ATP + 5850 H2O + 2925 GTP + 91 Val-tRNA(Val) + 89 Ile-tRNA(Ile) + 140 Leu-tRNA(Leu) + 18 Trp-tRNA(Trp) + 43 Met-tRNA(Met) + 25 Cys-tRNA(Cys) + 19 His-tRNA(His) + 80 Tyr-tRNA(Tyr) + 107 Ala-tRNA(Ala) + 51 Asn-tRNA(Asn) + 51 Gln-tRNA(Gln) + 98 Gly-tRNA(Gly) + 85 Lys-tRNA(Lys) + 90 Phe-tRNA(Phe) + 46 Pro-tRNA(Pro) + 124 Ser-tRNA(Ser) + 91 Thr-tRNA(Thr) + 59 Asp-tRNA(Asp) + 68 s_0428 + 87 s_0748 => 5850 H+ + 2925 ADP + 5850 phosphate + 2925 GDP + 91 tRNA(Val), cytoplasmic + 89 tRNA(Ile), cytoplasmic + 140 tRNA(Leu), cytoplasmic + 18 tRNA(Trp), cytoplasmic + 43 tRNA(Met), cytoplasmic + 25 tRNA(Cys), cytoplasmic + 19 tRNA(His), cytoplasmic + 80 tRNA(Tyr), cytoplasmic + 107 tRNA(Ala), cytoplasmic + 51 tRNA(Asn), cytoplasmic + 51 tRNA(Gln), cytoplasmic + 98 tRNA(Gly), cytoplasmic + 85 tRNA(Lys), cytoplasmic + 90 tRNA(Phe), cytoplasmic + 46 tRNA(Pro), cytoplasmic + 124 tRNA(Ser), cytoplasmic + 91 tRNA(Thr), cytoplasmic + 59 tRNA(Asp), cytoplasmic + KLMA 10653 peptide + 68 s_1583 + 87 s_1591 in the cytoplasm. r_KLMA_10653_peptide_translation, no gene assigned.
- 1251 ATP + 2502 H2O + 1251 GTP + 45 Val-tRNA(Val) + 43 Ile-tRNA(Ile) + 56 Leu-tRNA(Leu) + 22 Trp-tRNA(Trp) + 18 Met-tRNA(Met) + 9 Cys-tRNA(Cys) + 9 His-tRNA(His) + 33 Tyr-tRNA(Tyr) + 54 Ala-tRNA(Ala) + 26 Asn-tRNA(Asn) + 15 Gln-tRNA(Gln) + 34 Gly-tRNA(Gly) + 25 Lys-tRNA(Lys) + 45 Phe-tRNA(Phe) + 21 Pro-tRNA(Pro) + 68 Ser-tRNA(Ser) + 29 Thr-tRNA(Thr) + 25 Asp-tRNA(Asp) + 27 s_0428 + 21 s_0748 => 2502 H+ + 1251 ADP + 2502 phosphate + 1251 GDP + 45 tRNA(Val), cytoplasmic + 43 tRNA(Ile), cytoplasmic + 56 tRNA(Leu), cytoplasmic + 22 tRNA(Trp), cytoplasmic + 18 tRNA(Met), cytoplasmic + 9 tRNA(Cys), cytoplasmic + 9 tRNA(His), cytoplasmic + 33 tRNA(Tyr), cytoplasmic + 54 tRNA(Ala), cytoplasmic + 26 tRNA(Asn), cytoplasmic + 15 tRNA(Gln), cytoplasmic + 34 tRNA(Gly), cytoplasmic + 25 tRNA(Lys), cytoplasmic + 45 tRNA(Phe), cytoplasmic + 21 tRNA(Pro), cytoplasmic + 68 tRNA(Ser), cytoplasmic + 29 tRNA(Thr), cytoplasmic + 25 tRNA(Asp), cytoplasmic + KLMA 10654 peptide + 27 s_1583 + 21 s_1591 in the cytoplasm. r_KLMA_10654_peptide_translation, no gene assigned.
- 3137 ATP + 6274 H2O + 3137 GTP + 96 Val-tRNA(Val) + 79 Ile-tRNA(Ile) + 138 Leu-tRNA(Leu) + 25 Trp-tRNA(Trp) + 48 Met-tRNA(Met) + 34 Cys-tRNA(Cys) + 38 His-tRNA(His) + 71 Tyr-tRNA(Tyr) + 107 Ala-tRNA(Ala) + 57 Asn-tRNA(Asn) + 62 Gln-tRNA(Gln) + 101 Gly-tRNA(Gly) + 92 Lys-tRNA(Lys) + 89 Phe-tRNA(Phe) + 66 Pro-tRNA(Pro) + 124 Ser-tRNA(Ser) + 95 Thr-tRNA(Thr) + 79 Asp-tRNA(Asp) + 78 s_0428 + 89 s_0748 => 6274 H+ + 3137 ADP + 6274 phosphate + 3137 GDP + 96 tRNA(Val), cytoplasmic + 79 tRNA(Ile), cytoplasmic + 138 tRNA(Leu), cytoplasmic + 25 tRNA(Trp), cytoplasmic + 48 tRNA(Met), cytoplasmic + 34 tRNA(Cys), cytoplasmic + 38 tRNA(His), cytoplasmic + 71 tRNA(Tyr), cytoplasmic + 107 tRNA(Ala), cytoplasmic + 57 tRNA(Asn), cytoplasmic + 62 tRNA(Gln), cytoplasmic + 101 tRNA(Gly), cytoplasmic + 92 tRNA(Lys), cytoplasmic + 89 tRNA(Phe), cytoplasmic + 66 tRNA(Pro), cytoplasmic + 124 tRNA(Ser), cytoplasmic + 95 tRNA(Thr), cytoplasmic + 79 tRNA(Asp), cytoplasmic + KLMA 10655 peptide + 78 s_1583 + 89 s_1591 in the cytoplasm. r_KLMA_10655_peptide_translation, no gene assigned.
- 2343 ATP + 4686 H2O + 2343 GTP + 71 Val-tRNA(Val) + 83 Ile-tRNA(Ile) + 107 Leu-tRNA(Leu) + 17 Trp-tRNA(Trp) + 30 Met-tRNA(Met) + 20 Cys-tRNA(Cys) + 25 His-tRNA(His) + 46 Tyr-tRNA(Tyr) + 70 Ala-tRNA(Ala) + 56 Asn-tRNA(Asn) + 37 Gln-tRNA(Gln) + 59 Gly-tRNA(Gly) + 78 Lys-tRNA(Lys) + 54 Phe-tRNA(Phe) + 61 Pro-tRNA(Pro) + 101 Ser-tRNA(Ser) + 70 Thr-tRNA(Thr) + 76 Asp-tRNA(Asp) + 52 s_0428 + 58 s_0748 => 4686 H+ + 2343 ADP + 4686 phosphate + 2343 GDP + 71 tRNA(Val), cytoplasmic + 83 tRNA(Ile), cytoplasmic + 107 tRNA(Leu), cytoplasmic + 17 tRNA(Trp), cytoplasmic + 30 tRNA(Met), cytoplasmic + 20 tRNA(Cys), cytoplasmic + 25 tRNA(His), cytoplasmic + 46 tRNA(Tyr), cytoplasmic + 70 tRNA(Ala), cytoplasmic + 56 tRNA(Asn), cytoplasmic + 37 tRNA(Gln), cytoplasmic + 59 tRNA(Gly), cytoplasmic + 78 tRNA(Lys), cytoplasmic + 54 tRNA(Phe), cytoplasmic + 61 tRNA(Pro), cytoplasmic + 101 tRNA(Ser), cytoplasmic + 70 tRNA(Thr), cytoplasmic + 76 tRNA(Asp), cytoplasmic + KLMA 10656 peptide + 52 s_1583 + 58 s_1591 in the cytoplasm. r_KLMA_10656_peptide_translation, no gene assigned.
- 1833 ATP + 3666 H2O + 1833 GTP + 53 Val-tRNA(Val) + 54 Ile-tRNA(Ile) + 83 Leu-tRNA(Leu) + 15 Trp-tRNA(Trp) + 28 Met-tRNA(Met) + 14 Cys-tRNA(Cys) + 19 His-tRNA(His) + 45 Tyr-tRNA(Tyr) + 62 Ala-tRNA(Ala) + 46 Asn-tRNA(Asn) + 35 Gln-tRNA(Gln) + 43 Gly-tRNA(Gly) + 52 Lys-tRNA(Lys) + 51 Phe-tRNA(Phe) + 44 Pro-tRNA(Pro) + 74 Ser-tRNA(Ser) + 53 Thr-tRNA(Thr) + 45 Asp-tRNA(Asp) + 47 s_0428 + 53 s_0748 => 3666 H+ + 1833 ADP + 3666 phosphate + 1833 GDP + 53 tRNA(Val), cytoplasmic + 54 tRNA(Ile), cytoplasmic + 83 tRNA(Leu), cytoplasmic + 15 tRNA(Trp), cytoplasmic + 28 tRNA(Met), cytoplasmic + 14 tRNA(Cys), cytoplasmic + 19 tRNA(His), cytoplasmic + 45 tRNA(Tyr), cytoplasmic + 62 tRNA(Ala), cytoplasmic + 46 tRNA(Asn), cytoplasmic + 35 tRNA(Gln), cytoplasmic + 43 tRNA(Gly), cytoplasmic + 52 tRNA(Lys), cytoplasmic + 51 tRNA(Phe), cytoplasmic + 44 tRNA(Pro), cytoplasmic + 74 tRNA(Ser), cytoplasmic + 53 tRNA(Thr), cytoplasmic + 45 tRNA(Asp), cytoplasmic + KLMA 10658 peptide + 47 s_1583 + 53 s_1591 in the cytoplasm. r_KLMA_10658_peptide_translation, no gene assigned.